One subsystem of Mus musculus (SchroederLabWSU/ecMMU1868-TPS), a genome-scale metabolic model of Mus musculus: 2643 reactions and 291 genes (part 7 of 15).

- L-Methionine [cytoplasm] + Sodium [extracellular] + L-Proline [extracellular] -> L-Methionine [extracellular] + Sodium [cytoplasm] + L-Proline [cytoplasm]. Y+LAT2 Utilized transport, encoded by Slc7a6.
- L-Methionine [extracellular] + Sodium [extracellular] + L-Tyrosine [cytoplasm] -> L-Methionine [cytoplasm] + Sodium [cytoplasm] + L-Tyrosine [extracellular]. Y+LAT2 Utilized transport, encoded by Slc7a6.
- L-Methionine [cytoplasm] + Sodium [extracellular] + L-Valine [extracellular] -> L-Methionine [extracellular] + Sodium [cytoplasm] + L-Valine [cytoplasm]. Y+LAT2 Utilized transport, encoded by Slc7a6.
- L-Methionine [extracellular] + Sodium [extracellular] + L-Proline [cytoplasm] -> L-Methionine [cytoplasm] + Sodium [cytoplasm] + L-Proline [extracellular]. Y+LAT2 Utilized transport, encoded by Slc7a6.
- L-Methionine [cytoplasm] + Sodium [extracellular] + L-Threonine [extracellular] -> L-Methionine [extracellular] + Sodium [cytoplasm] + L-Threonine [cytoplasm]. Y+LAT2 Utilized transport, encoded by Slc7a6.
- L-Methionine [extracellular] + Sodium [extracellular] + L-Valine [cytoplasm] -> L-Methionine [cytoplasm] + Sodium [cytoplasm] + L-Valine [extracellular]. Y+LAT2 Utilized transport, encoded by Slc7a6.
- L-Methionine [cytoplasm] + Ornithine [extracellular] -> L-Methionine [extracellular] + Ornithine [cytoplasm]. Amino Acid-Polyamine-Organocation (APC) TCDB:2.A.3.8.15, encoded by Slc7a9.
- L-Methionine [extracellular] + Sodium [extracellular] + L-Threonine [cytoplasm] -> L-Methionine [cytoplasm] + Sodium [cytoplasm] + L-Threonine [extracellular]. Y+LAT2 Utilized transport, encoded by Slc7a6.
- Sodium [extracellular] + L-Serine [cytoplasm] + L-Threonine [extracellular] -> Sodium [cytoplasm] + L-Serine [extracellular] + L-Threonine [cytoplasm]. L-serine/L-threonine Na-dependent exchange (Thr-L in), encoded by Slc1a4 or Slc1a5.
- Sodium [extracellular] + L-Serine [extracellular] -> Sodium [cytoplasm] + L-Serine [cytoplasm]. L-serine via sodium symport, encoded by Slc38a1 or Slc6a14 or Slc38a2 or Slc38a4 or (Slc6a19 and Cltrn) or (Slc6a19 and Ace2).
- L-Cystine [extracellular] + L-Serine [cytoplasm] -> L-Cystine [cytoplasm] + L-Serine [extracellular]. L-cystine/glycine exchanger (cystine in), encoded by Slc3a1 and Slc7a9.
- Sodium [extracellular] + L-Serine [extracellular] + L-Threonine [cytoplasm] -> Sodium [cytoplasm] + L-Serine [cytoplasm] + L-Threonine [extracellular]. L-serine/L-threonine Na-dependent exchange (Ser-L in), encoded by Slc1a4 or Slc1a5.
- H+ [cytoplasm] + 2 Sodium [extracellular] + L-Serine [extracellular] <-> H+ [extracellular] + 2 Sodium [cytoplasm] + L-Serine [cytoplasm]. Serine transport (Na, H coupled), encoded by Slc38a5.
- L-Serine [extracellular] + L-Tryptophan [cytoplasm] <-> L-Serine [cytoplasm] + L-Tryptophan [extracellular]. Amino Acid-Polyamine-Organocation (APC) TCDB:2.A.3.8.1, encoded by Slc7a5.
- L-Serine [extracellular] + L-Tyrosine [cytoplasm] <-> L-Serine [cytoplasm] + L-Tyrosine [extracellular]. Amino Acid-Polyamine-Organocation (APC) TCDB:2.A.3.8.1, encoded by Slc7a5.
- L-Serine [extracellular] + L-Valine [cytoplasm] <-> L-Serine [cytoplasm] + L-Valine [extracellular]. Amino Acid-Polyamine-Organocation (APC) TCDB:2.A.3.8.1, encoded by Slc7a5.
- L-Serine [extracellular] + L-Threonine [cytoplasm] <-> L-Serine [cytoplasm] + L-Threonine [extracellular]. Amino Acid-Polyamine-Organocation (APC) TCDB:2.A.3.8.1, encoded by Slc7a5.
- Sodium [extracellular] + L-Serine [cytoplasm] + L-Tryptophan [extracellular] -> Sodium [cytoplasm] + L-Serine [extracellular] + L-Tryptophan [cytoplasm]. Y+LAT2 Utilized transport, encoded by Slc7a6.
- Sodium [extracellular] + L-Serine [extracellular] + L-Tryptophan [cytoplasm] -> Sodium [cytoplasm] + L-Serine [cytoplasm] + L-Tryptophan [extracellular]. Y+LAT2 Utilized transport, encoded by Slc7a6.
- Sodium [extracellular] + L-Phenylalanine [extracellular] + L-Serine [cytoplasm] -> Sodium [cytoplasm] + L-Phenylalanine [cytoplasm] + L-Serine [extracellular]. Y+LAT2 Utilized transport, encoded by Slc7a6.
- L-Phenylalanine [cytoplasm] + L-Tryptophan [extracellular] <-> L-Phenylalanine [extracellular] + L-Tryptophan [cytoplasm]. Amino Acid-Polyamine-Organocation (APC) TCDB:2.A.3.8.1, encoded by Slc7a5.
- L-Phenylalanine [cytoplasm] + L-Tyrosine [extracellular] <-> L-Phenylalanine [extracellular] + L-Tyrosine [cytoplasm]. Transport of L-Tyrosine into the cell and efflux of L-Phenylalanine out of the cell by LAT2 on the basolateral surfaces of kidney and intestine and Amino Acid-Polyamine-Organocation (APC) TCDB:2.A.3.8.1, encoded by Slc7a8.
- L-Phenylalanine [extracellular] + L-Proline [cytoplasm] <-> L-Phenylalanine [cytoplasm] + L-Proline [extracellular]. Amino Acid-Polyamine-Organocation (APC) TCDB:2.A.3.8.1, encoded by Slc7a5.
- L-Phenylalanine [cytoplasm] + L-Valine [extracellular] <-> L-Phenylalanine [extracellular] + L-Valine [cytoplasm]. Transport of L-Valine into the cell and efflux of L-Phenylalanine out of the cell by LAT2 on the basolateral surfaces of kidney and intestine and Amino Acid-Polyamine-Organocation (APC) TCDB:2.A.3.8.1, encoded by Slc7a8.
- L-Phenylalanine [cytoplasm] + L-Threonine [extracellular] <-> L-Phenylalanine [extracellular] + L-Threonine [cytoplasm]. Transport of L-Threonine into the cell and efflux of L-Phenylalanine out of the cell by LAT2 on the basolateral surfaces of kidney and intestine and Amino Acid-Polyamine-Organocation (APC) TCDB:2.A.3.8.1, encoded by Slc7a8.
- Sodium [extracellular] + L-Phenylalanine [extracellular] + L-Tryptophan [cytoplasm] -> Sodium [cytoplasm] + L-Phenylalanine [cytoplasm] + L-Tryptophan [extracellular]. Y+LAT2 Utilized transport, encoded by Slc7a6.
- Sodium [extracellular] + L-Phenylalanine [cytoplasm] + L-Serine [extracellular] -> Sodium [cytoplasm] + L-Phenylalanine [extracellular] + L-Serine [cytoplasm]. Y+LAT2 Utilized transport, encoded by Slc7a6.
- Sodium [extracellular] + L-Phenylalanine [extracellular] + L-Tyrosine [cytoplasm] -> Sodium [cytoplasm] + L-Phenylalanine [cytoplasm] + L-Tyrosine [extracellular]. Y+LAT2 Utilized transport, encoded by Slc7a6.
- Sodium [extracellular] + L-Phenylalanine [cytoplasm] + L-Tryptophan [extracellular] -> Sodium [cytoplasm] + L-Phenylalanine [extracellular] + L-Tryptophan [cytoplasm]. Y+LAT2 Utilized transport, encoded by Slc7a6.
- Sodium [extracellular] + L-Phenylalanine [extracellular] + L-Proline [cytoplasm] -> Sodium [cytoplasm] + L-Phenylalanine [cytoplasm] + L-Proline [extracellular]. Y+LAT2 Utilized transport, encoded by Slc7a6.
- Sodium [extracellular] + L-Phenylalanine [cytoplasm] + L-Tyrosine [extracellular] -> Sodium [cytoplasm] + L-Phenylalanine [extracellular] + L-Tyrosine [cytoplasm]. Y+LAT2 Utilized transport, encoded by Slc7a6.
- Sodium [extracellular] + L-Phenylalanine [extracellular] + L-Valine [cytoplasm] -> Sodium [cytoplasm] + L-Phenylalanine [cytoplasm] + L-Valine [extracellular]. Y+LAT2 Utilized transport, encoded by Slc7a6.
- Sodium [extracellular] + L-Phenylalanine [cytoplasm] + L-Proline [extracellular] -> Sodium [cytoplasm] + L-Phenylalanine [extracellular] + L-Proline [cytoplasm]. Y+LAT2 Utilized transport, encoded by Slc7a6.
- Sodium [extracellular] + L-Phenylalanine [extracellular] + L-Threonine [cytoplasm] -> Sodium [cytoplasm] + L-Phenylalanine [cytoplasm] + L-Threonine [extracellular]. Y+LAT2 Utilized transport, encoded by Slc7a6.
- Sodium [extracellular] + L-Phenylalanine [cytoplasm] + L-Valine [extracellular] -> Sodium [cytoplasm] + L-Phenylalanine [extracellular] + L-Valine [cytoplasm]. Y+LAT2 Utilized transport, encoded by Slc7a6.
- Sodium [extracellular] + Ornithine [cytoplasm] + L-Phenylalanine [extracellular] -> Sodium [cytoplasm] + Ornithine [extracellular] + L-Phenylalanine [cytoplasm]. Y+LAT2 Utilized transport, encoded by Slc7a6.
- Ornithine [extracellular] -> Ornithine [cytoplasm]. Ornithine transport via diffusion, encoded by Slc7a2 or Slc7a1 or Slc7a3.
- Sodium [extracellular] + Ornithine [cytoplasm] + L-Serine [extracellular] -> Sodium [cytoplasm] + Ornithine [extracellular] + L-Serine [cytoplasm]. Y+LAT2 Utilized transport, encoded by Slc7a6.
- Ornithine [extracellular] + L-Serine [cytoplasm] -> Ornithine [cytoplasm] + L-Serine [extracellular]. Amino Acid-Polyamine-Organocation (APC) TCDB:2.A.3.8.15, encoded by Slc7a9.
- L-Methionine [extracellular] + Sodium [extracellular] + Ornithine [cytoplasm] -> L-Methionine [cytoplasm] + Sodium [cytoplasm] + Ornithine [extracellular]. Y+LAT2 Utilized transport, encoded by Slc7a6.
- Ornithine [extracellular] + L-Tryptophan [cytoplasm] -> Ornithine [cytoplasm] + L-Tryptophan [extracellular]. Amino Acid-Polyamine-Organocation (APC) TCDB:2.A.3.8.15, encoded by Slc7a9.
- Sodium [extracellular] + Ornithine [cytoplasm] + L-Tryptophan [extracellular] -> Sodium [cytoplasm] + Ornithine [extracellular] + L-Tryptophan [cytoplasm]. Y+LAT2 Utilized transport, encoded by Slc7a6.
- Ornithine [extracellular] + L-Phenylalanine [cytoplasm] -> Ornithine [cytoplasm] + L-Phenylalanine [extracellular]. Amino Acid-Polyamine-Organocation (APC) TCDB:2.A.3.8.15, encoded by Slc7a9.
- Sodium [extracellular] + Ornithine [cytoplasm] + L-Tyrosine [extracellular] -> Sodium [cytoplasm] + Ornithine [extracellular] + L-Tyrosine [cytoplasm]. Y+LAT2 Utilized transport, encoded by Slc7a6.
- Ornithine [extracellular] + L-Tyrosine [cytoplasm] -> Ornithine [cytoplasm] + L-Tyrosine [extracellular]. Amino Acid-Polyamine-Organocation (APC) TCDB:2.A.3.8.15, encoded by Slc7a9.
- Sodium [extracellular] + Ornithine [cytoplasm] + L-Proline [extracellular] -> Sodium [cytoplasm] + Ornithine [extracellular] + L-Proline [cytoplasm]. Y+LAT2 Utilized transport, encoded by Slc7a6.
- Ornithine [extracellular] + L-Proline [cytoplasm] -> Ornithine [cytoplasm] + L-Proline [extracellular]. Amino Acid-Polyamine-Organocation (APC) TCDB:2.A.3.8.15, encoded by Slc7a9.
- Sodium [extracellular] + Ornithine [cytoplasm] + L-Valine [extracellular] -> Sodium [cytoplasm] + Ornithine [extracellular] + L-Valine [cytoplasm]. Y+LAT2 Utilized transport, encoded by Slc7a6.
- Ornithine [extracellular] + L-Valine [cytoplasm] -> Ornithine [cytoplasm] + L-Valine [extracellular]. Amino Acid-Polyamine-Organocation (APC) TCDB:2.A.3.8.15, encoded by Slc7a9.
- Sodium [extracellular] + Ornithine [cytoplasm] + L-Threonine [extracellular] -> Sodium [cytoplasm] + Ornithine [extracellular] + L-Threonine [cytoplasm]. Y+LAT2 Utilized transport, encoded by Slc7a6.
- Ornithine [extracellular] + L-Threonine [cytoplasm] -> Ornithine [cytoplasm] + L-Threonine [extracellular]. Amino Acid-Polyamine-Organocation (APC) TCDB:2.A.3.8.15, encoded by Slc7a9.
- Sodium [extracellular] + L-Threonine [extracellular] -> Sodium [cytoplasm] + L-Threonine [cytoplasm]. L-threonine  via sodium symport, encoded by Slc6a14 or Slc38a1 or Slc38a2 or (Slc6a19 and Cltrn) or (Slc6a19 and Ace2).
- L-Threonine [cytoplasm] + L-Tryptophan [extracellular] <-> L-Threonine [extracellular] + L-Tryptophan [cytoplasm]. Amino Acid-Polyamine-Organocation (APC) TCDB:2.A.3.8.1, encoded by Slc7a5.
- L-Threonine [cytoplasm] + L-Tyrosine [extracellular] <-> L-Threonine [extracellular] + L-Tyrosine [cytoplasm]. Amino Acid-Polyamine-Organocation (APC) TCDB:2.A.3.8.1, encoded by Slc7a5.
- L-Proline [extracellular] + L-Threonine [cytoplasm] <-> L-Proline [cytoplasm] + L-Threonine [extracellular]. Amino Acid-Polyamine-Organocation (APC) TCDB:2.A.3.8.1, encoded by Slc7a5.
- L-Proline [cytoplasm] + L-Tryptophan [extracellular] <-> L-Proline [extracellular] + L-Tryptophan [cytoplasm]. Amino Acid-Polyamine-Organocation (APC) TCDB:2.A.3.8.1, encoded by Slc7a5.
- L-Proline [cytoplasm] + L-Tyrosine [extracellular] <-> L-Proline [extracellular] + L-Tyrosine [cytoplasm]. Amino Acid-Polyamine-Organocation (APC) TCDB:2.A.3.8.1, encoded by Slc7a5.
- L-Proline [extracellular] + L-Valine [cytoplasm] <-> L-Proline [cytoplasm] + L-Valine [extracellular]. Amino Acid-Polyamine-Organocation (APC) TCDB:2.A.3.8.1, encoded by Slc7a5.
- Sodium [extracellular] + L-Proline [cytoplasm] + L-Serine [extracellular] -> Sodium [cytoplasm] + L-Proline [extracellular] + L-Serine [cytoplasm]. Y+LAT2 Utilized transport, encoded by Slc7a6.
- Sodium [extracellular] + L-Proline [extracellular] + L-Serine [cytoplasm] -> Sodium [cytoplasm] + L-Proline [cytoplasm] + L-Serine [extracellular]. Y+LAT2 Utilized transport, encoded by Slc7a6.
- Sodium [extracellular] + L-Proline [cytoplasm] + L-Tryptophan [extracellular] -> Sodium [cytoplasm] + L-Proline [extracellular] + L-Tryptophan [cytoplasm]. Y+LAT2 Utilized transport, encoded by Slc7a6.
- Sodium [extracellular] + L-Proline [extracellular] + L-Tryptophan [cytoplasm] -> Sodium [cytoplasm] + L-Proline [cytoplasm] + L-Tryptophan [extracellular]. Y+LAT2 Utilized transport, encoded by Slc7a6.
- Sodium [extracellular] + L-Proline [cytoplasm] + L-Tyrosine [extracellular] -> Sodium [cytoplasm] + L-Proline [extracellular] + L-Tyrosine [cytoplasm]. Y+LAT2 Utilized transport, encoded by Slc7a6.
- Sodium [extracellular] + L-Proline [extracellular] + L-Tyrosine [cytoplasm] -> Sodium [cytoplasm] + L-Proline [cytoplasm] + L-Tyrosine [extracellular]. Y+LAT2 Utilized transport, encoded by Slc7a6.
- Sodium [extracellular] + L-Proline [cytoplasm] + L-Valine [extracellular] -> Sodium [cytoplasm] + L-Proline [extracellular] + L-Valine [cytoplasm]. Y+LAT2 Utilized transport, encoded by Slc7a6.
- Sodium [extracellular] + L-Proline [extracellular] + L-Valine [cytoplasm] -> Sodium [cytoplasm] + L-Proline [cytoplasm] + L-Valine [extracellular]. Y+LAT2 Utilized transport, encoded by Slc7a6.
- Sodium [extracellular] + L-Proline [cytoplasm] + L-Threonine [extracellular] -> Sodium [cytoplasm] + L-Proline [extracellular] + L-Threonine [cytoplasm]. Y+LAT2 Utilized transport, encoded by Slc7a6.
- Sodium [extracellular] + L-Proline [extracellular] + L-Threonine [cytoplasm] -> Sodium [cytoplasm] + L-Proline [cytoplasm] + L-Threonine [extracellular]. Y+LAT2 Utilized transport, encoded by Slc7a6.
- L-Lysine [extracellular] + L-Proline [cytoplasm] -> L-Lysine [cytoplasm] + L-Proline [extracellular]. Amino Acid-Polyamine-Organocation (APC) TCDB:2.A.3.8.15, encoded by Slc7a9.
- L-Lysine [cytoplasm] + Sodium [extracellular] + L-Proline [extracellular] -> L-Lysine [extracellular] + Sodium [cytoplasm] + L-Proline [cytoplasm]. Y+LAT2 Utilized transport, encoded by Slc7a6.
- L-Lysine [extracellular] + L-Phenylalanine [cytoplasm] -> L-Lysine [cytoplasm] + L-Phenylalanine [extracellular]. Amino Acid-Polyamine-Organocation (APC) TCDB:2.A.3.8.15, encoded by Slc7a9.
- L-Lysine [cytoplasm] + Sodium [extracellular] + L-Valine [extracellular] -> L-Lysine [extracellular] + Sodium [cytoplasm] + L-Valine [cytoplasm]. Y+LAT2 Utilized transport, encoded by Slc7a6.
- L-Lysine [extracellular] + L-Tyrosine [cytoplasm] -> L-Lysine [cytoplasm] + L-Tyrosine [extracellular]. Amino Acid-Polyamine-Organocation (APC) TCDB:2.A.3.8.15, encoded by Slc7a9.
- L-Lysine [cytoplasm] + Sodium [extracellular] + L-Threonine [extracellular] -> L-Lysine [extracellular] + Sodium [cytoplasm] + L-Threonine [cytoplasm]. Y+LAT2 Utilized transport, encoded by Slc7a6.
- L-Lysine [extracellular] + L-Valine [cytoplasm] -> L-Lysine [cytoplasm] + L-Valine [extracellular]. Amino Acid-Polyamine-Organocation (APC) TCDB:2.A.3.8.15, encoded by Slc7a9.
- Sodium [extracellular] + L-Valine [extracellular] -> Sodium [cytoplasm] + L-Valine [cytoplasm]. L-valine transport in via sodium symport, encoded by Slc6a14 or (Slc6a19 and Cltrn) or (Slc6a19 and Ace2).
- L-Valine [extracellular] <-> L-Valine [cytoplasm]. L-valine transport via diffusion (extracellular to cytosol), encoded by Slc43a1 or Slc43a2.
- L-Tryptophan [extracellular] + L-Valine [cytoplasm] <-> L-Tryptophan [cytoplasm] + L-Valine [extracellular]. Amino Acid-Polyamine-Organocation (APC) TCDB:2.A.3.8.1, encoded by Slc7a5.
- L-Tryptophan [extracellular] + L-Tyrosine [cytoplasm] <-> L-Tryptophan [cytoplasm] + L-Tyrosine [extracellular]. Amino Acid-Polyamine-Organocation (APC) TCDB:2.A.3.8.1, encoded by Slc7a5.
- Sodium [extracellular] + L-Tryptophan [cytoplasm] + L-Tyrosine [extracellular] -> Sodium [cytoplasm] + L-Tryptophan [extracellular] + L-Tyrosine [cytoplasm]. Y+LAT2 Utilized transport, encoded by Slc7a6.
- Sodium [extracellular] + L-Tryptophan [extracellular] -> Sodium [cytoplasm] + L-Tryptophan [cytoplasm]. L-tryptophan transport in via sodium symport, encoded by Slc6a14 or (Slc6a19 and Cltrn) or (Slc6a19 and Ace2).
- Sodium [extracellular] + L-Tryptophan [cytoplasm] + L-Valine [extracellular] -> Sodium [cytoplasm] + L-Tryptophan [extracellular] + L-Valine [cytoplasm]. Y+LAT2 Utilized transport, encoded by Slc7a6.
- Sodium [extracellular] + L-Tryptophan [extracellular] + L-Tyrosine [cytoplasm] -> Sodium [cytoplasm] + L-Tryptophan [cytoplasm] + L-Tyrosine [extracellular]. Y+LAT2 Utilized transport, encoded by Slc7a6.
- Sodium [extracellular] + L-Threonine [extracellular] + L-Tryptophan [cytoplasm] -> Sodium [cytoplasm] + L-Threonine [cytoplasm] + L-Tryptophan [extracellular]. Y+LAT2 Utilized transport, encoded by Slc7a6.
- L-Threonine [cytoplasm] + L-Valine [extracellular] <-> L-Threonine [extracellular] + L-Valine [cytoplasm]. Amino Acid-Polyamine-Organocation (APC) TCDB:2.A.3.8.1, encoded by Slc7a5.
- Sodium [extracellular] + L-Phenylalanine [cytoplasm] + L-Threonine [extracellular] -> Sodium [cytoplasm] + L-Phenylalanine [extracellular] + L-Threonine [cytoplasm]. Y+LAT2 Utilized transport, encoded by Slc7a6.
- Chloride [extracellular] + 2 Sodium [extracellular] + L-Phenylalanine [extracellular] -> Chloride [cytoplasm] + 2 Sodium [cytoplasm] + L-Phenylalanine [cytoplasm]. Transport of L-Phenylalanine into the intestinal cells by ATB0 transporter, encoded by Slc6a14.
- 3-Methylhistidine [extracellular] + L-Phenylalanine [cytoplasm] <-> 3-Methylhistidine [cytoplasm] + L-Phenylalanine [extracellular]. Transport of Methyl-Histidine by System L Transport (Lat2), no gene assigned.
- 3-Methylhistidine [cytoplasm] + Sodium [cytoplasm] <-> 3-Methylhistidine [extracellular] + Sodium [extracellular]. Transport of Methyl-Histidine by System N Transport, no gene assigned.
- 3-Methylhistidine [extracellular] + L-Leucine [cytoplasm] <-> 3-Methylhistidine [cytoplasm] + L-Leucine [extracellular]. Transport of Methyl-Histidine by System L Transport (Lat1), no gene assigned.
- Chloride [extracellular] + L-Leucine [extracellular] + Sodium [extracellular] -> Chloride [cytoplasm] + L-Leucine [cytoplasm] + Sodium [cytoplasm]. Leucine Transport by B0At3, encoded by Slc6a18 and Cltrn.
- H2O + Leucylleucine <-> 2 L-Leucine in the cytoplasm. Hydrolysis of Leucylleucine in the small intestine for cellular uptake (EC 3.4.13), encoded by Lap3.
- L-Leucine [cytoplasm] + Ornithine [extracellular] -> L-Leucine [extracellular] + Ornithine [cytoplasm]. Transport of L-Ornithine into the cell in exchange for L-Leucine by b0,+AT transporter at the apical surfaces of the membranes of small intestine and renal cells., encoded by Slc7a9 and Slc3a1.
- 3-O-Methyldopa [extracellular] + L-Leucine [cytoplasm] <-> 3-O-Methyldopa [cytoplasm] + L-Leucine [extracellular]. Transport of 3-O-Methyldopa, no gene assigned.
- Chloride [extracellular] + Sodium [extracellular] + L-Phenylalanine [extracellular] -> Chloride [cytoplasm] + Sodium [cytoplasm] + L-Phenylalanine [cytoplasm]. Phenylalanine Transport by B0At3, encoded by Slc6a18 and Cltrn.
- Sodium [extracellular] + L-Threonine [cytoplasm] + L-Tryptophan [extracellular] -> Sodium [cytoplasm] + L-Threonine [extracellular] + L-Tryptophan [cytoplasm]. Y+LAT2 Utilized transport, encoded by Slc7a6.
- Sodium [extracellular] + L-Threonine [extracellular] + L-Tyrosine [cytoplasm] -> Sodium [cytoplasm] + L-Threonine [cytoplasm] + L-Tyrosine [extracellular]. Y+LAT2 Utilized transport, encoded by Slc7a6.
- Sodium [extracellular] + L-Threonine [cytoplasm] + L-Tyrosine [extracellular] -> Sodium [cytoplasm] + L-Threonine [extracellular] + L-Tyrosine [cytoplasm]. Y+LAT2 Utilized transport, encoded by Slc7a6.
- Sodium [extracellular] + L-Threonine [extracellular] + L-Valine [cytoplasm] -> Sodium [cytoplasm] + L-Threonine [cytoplasm] + L-Valine [extracellular]. Y+LAT2 Utilized transport, encoded by Slc7a6.
- Sodium [extracellular] + L-Threonine [cytoplasm] + L-Valine [extracellular] -> Sodium [cytoplasm] + L-Threonine [extracellular] + L-Valine [cytoplasm]. Y+LAT2 Utilized transport, encoded by Slc7a6.
- L-Threonine [extracellular] <-> L-Threonine [cytoplasm]. Major Facilitator(MFS) TCDB:2.A.1.44.1, encoded by Slc43a1.
- L-Lysine [extracellular] + L-Threonine [cytoplasm] -> L-Lysine [cytoplasm] + L-Threonine [extracellular]. Amino Acid-Polyamine-Organocation (APC) TCDB:2.A.3.8.15, encoded by Slc7a9.
- Chloride [extracellular] + 2 Sodium [extracellular] + L-Threonine [extracellular] -> Chloride [cytoplasm] + 2 Sodium [cytoplasm] + L-Threonine [cytoplasm]. Transport of L-Threonine into the intestinal cells by ATB0 transporter, encoded by Slc6a14.
- L-Tyrosine [extracellular] + L-Valine [cytoplasm] <-> L-Tyrosine [cytoplasm] + L-Valine [extracellular]. Amino Acid-Polyamine-Organocation (APC) TCDB:2.A.3.8.1, encoded by Slc7a5.
- L-Tyrosine [extracellular] <-> L-Tyrosine [cytoplasm]. L-tyrosine transport, encoded by Slc16a10.
- Sodium [extracellular] + L-Serine [extracellular] + L-Tyrosine [cytoplasm] -> Sodium [cytoplasm] + L-Serine [cytoplasm] + L-Tyrosine [extracellular]. Y+LAT2 Utilized transport, encoded by Slc7a6.
- Sodium [extracellular] + L-Serine [cytoplasm] + L-Tyrosine [extracellular] -> Sodium [cytoplasm] + L-Serine [extracellular] + L-Tyrosine [cytoplasm]. Y+LAT2 Utilized transport, encoded by Slc7a6.
- Sodium [extracellular] + L-Serine [extracellular] + L-Valine [cytoplasm] -> Sodium [cytoplasm] + L-Serine [cytoplasm] + L-Valine [extracellular]. Y+LAT2 Utilized transport, encoded by Slc7a6.
- Sodium [extracellular] + L-Serine [cytoplasm] + L-Valine [extracellular] -> Sodium [cytoplasm] + L-Serine [extracellular] + L-Valine [cytoplasm]. Y+LAT2 Utilized transport, encoded by Slc7a6.
- H+ [extracellular] + L-Serine [extracellular] -> H+ [cytoplasm] + L-Serine [cytoplasm]. L serine reversible transport via proton symport, encoded by Slc36a1.
- L-Serine [extracellular] <-> L-Serine [cytoplasm]. Major Facilitator(MFS) TCDB:2.A.1.44.1, encoded by Slc43a1.
- Chloride [extracellular] + 2 Sodium [extracellular] + L-Serine [extracellular] -> Chloride [cytoplasm] + 2 Sodium [cytoplasm] + L-Serine [cytoplasm]. Transport of L-Serine into the intestinal cells by ATB0 transporter, encoded by Slc6a14.
- Chloride [extracellular] + Sodium [extracellular] + L-Serine [extracellular] -> Chloride [cytoplasm] + Sodium [cytoplasm] + L-Serine [cytoplasm]. Serine Transport by B0At3, encoded by Slc6a18 and Cltrn.
- Sodium [extracellular] + L-Tryptophan [extracellular] + L-Valine [cytoplasm] -> Sodium [cytoplasm] + L-Tryptophan [cytoplasm] + L-Valine [extracellular]. Y+LAT2 Utilized transport, encoded by Slc7a6.
- 3-Hydroxy-L-Kynurenine [extracellular] + L-Tryptophan [cytoplasm] <-> 3-Hydroxy-L-Kynurenine [cytoplasm] + L-Tryptophan [extracellular]. Transport of 3-Hydroxy-L-Kynurenine, encoded by Slc7a5.
- Chloride [extracellular] + 2 Sodium [extracellular] + L-Tryptophan [extracellular] -> Chloride [cytoplasm] + 2 Sodium [cytoplasm] + L-Tryptophan [cytoplasm]. Transport of L-Tryptophan into the intestinal cells by ATB0 transporter, encoded by Slc6a14.
- L-Tryptophan [extracellular] <-> L-Tryptophan [cytoplasm]. L-tryptophan transport, encoded by Slc36a4 or Slc16a10.
- Chloride [extracellular] + Sodium [extracellular] + L-Tryptophan [extracellular] -> Chloride [cytoplasm] + Sodium [cytoplasm] + L-Tryptophan [cytoplasm]. Tyrptophan Transport by B0At3, encoded by Slc6a18 and Cltrn.
- Sodium [extracellular] + L-Tyrosine [cytoplasm] + L-Valine [extracellular] -> Sodium [cytoplasm] + L-Tyrosine [extracellular] + L-Valine [cytoplasm]. Y+LAT2 Utilized transport, encoded by Slc7a6.
- Sodium [extracellular] + L-Tyrosine [extracellular] -> Sodium [cytoplasm] + L-Tyrosine [cytoplasm]. L-tyrosine transport in via sodium symport, encoded by Slc6a14 or (Slc6a19 and Cltrn) or (Slc6a19 and Ace2).
- Sodium [extracellular] + L-Tyrosine [extracellular] + L-Valine [cytoplasm] -> Sodium [cytoplasm] + L-Tyrosine [cytoplasm] + L-Valine [extracellular]. Y+LAT2 Utilized transport, encoded by Slc7a6.
- Chloride [extracellular] + 2 Sodium [extracellular] + L-Valine [extracellular] -> Chloride [cytoplasm] + 2 Sodium [cytoplasm] + L-Valine [cytoplasm]. Transport of L-Valine into the intestinal cells by ATB0 transporter, encoded by Slc6a14.
- Chloride [extracellular] + Sodium [extracellular] + L-Valine [extracellular] -> Chloride [cytoplasm] + Sodium [cytoplasm] + L-Valine [cytoplasm]. Valine Transport by B0At3, encoded by Slc6a18 and Cltrn.
- Chloride [extracellular] + 2 Sodium [extracellular] + L-Tyrosine [extracellular] -> Chloride [cytoplasm] + 2 Sodium [cytoplasm] + L-Tyrosine [cytoplasm]. Transport of L-Tyrosine into the intestinal cells by ATB0 transporter, encoded by Slc6a14.
- Chloride [extracellular] + Sodium [extracellular] + L-Tyrosine [extracellular] -> Chloride [cytoplasm] + Sodium [cytoplasm] + L-Tyrosine [cytoplasm]. Tyrosine Transport by B0At3, encoded by Slc6a18 and Cltrn.
- Chloride [extracellular] + L-Lysine [extracellular] + 2 Sodium [extracellular] -> Chloride [cytoplasm] + L-Lysine [cytoplasm] + 2 Sodium [cytoplasm]. Transport of L-Lysine into the intestinal cells by ATB0 transporter, encoded by Slc6a14.
- 2 Sodium [extracellular] + L-Proline [extracellular] <-> 2 Sodium [cytoplasm] + L-Proline [cytoplasm]. PROt4 LPAREN 2 RPAREN r, encoded by Slc6a7.
- L-Aspartate [extracellular] + Sodium [extracellular] + L-Proline [cytoplasm] -> L-Aspartate [cytoplasm] + Sodium [cytoplasm] + L-Proline [extracellular]. Aspartate intake by system ASCT-1 transporter, encoded by Slc1a4.
- L-Aspartate [cytoplasm] -> L-Aspartate [extracellular]. Diffusion of aspartate into blood, no gene assigned.
- L-Aspartate [extracellular] + H+ [extracellular] + Potassium [cytoplasm] + 3 Sodium [extracellular] -> L-Aspartate [cytoplasm] + H+ [cytoplasm] + Potassium [extracellular] + 3 Sodium [cytoplasm]. L-aspartate transport via Na, H symport and K antiport, encoded by Slc1a6 or Slc1a1 or Slc1a3 or Slc1a2 or Slc1a7.
- ATP [cytoplasm] + H2O [cytoplasm] + Potassium [extracellular] -> ADP [cytoplasm] + H+ [extracellular] + Potassium [cytoplasm] + Orthophosphate [cytoplasm]. H+/K+ gastric/non-gastric P-ATPase and ABC ATPase (EC 3.6.3.10, 3.6.3.12), encoded by Atp4a and Atp4b.
- D-Aspartate [extracellular] + H+ [extracellular] + Potassium [cytoplasm] + 3 Sodium [extracellular] -> D-Aspartate [cytoplasm] + H+ [cytoplasm] + Potassium [extracellular] + 3 Sodium [cytoplasm]. D-aspartate transport via Na, H symport and K antiport, encoded by Slc1a6 or Slc1a1 or Slc1a3 or Slc1a2 or Slc1a7.
- D-Aspartate [cytoplasm] <-> D-Aspartate [extracellular]. D-aspartate transport, extracellular, no gene assigned.
- ATP [cytoplasm] + H2O [cytoplasm] + Potassium [extracellular] + Sodium [cytoplasm] -> ADP [cytoplasm] + H+ [cytoplasm] + Potassium [cytoplasm] + Sodium [extracellular] + Orthophosphate [cytoplasm]. Na+/K+ Exchanging ATPase (EC 3.6.3.9), encoded by (Atp1b1 and Atp1a3) or (Atp1a2 and Atp1b4) or (Atp1b3 and Atp1a1) or (Atp1b1 and Atp1a4) or (Atp1b2 and Atp1a3) or (Atp1b2 and Atp1a1) or (Atp1b2 and Atp1a2) or (Atp1b1 and Atp1a1) or (Atp1b4 and Atp1a1) or (Atp1a4 and Atp1b4) or (Atp1b1 and Atp1a2).
- L-Glutamate [extracellular] + H+ [extracellular] + Potassium [cytoplasm] + 3 Sodium [extracellular] -> L-Glutamate [cytoplasm] + H+ [cytoplasm] + Potassium [extracellular] + 3 Sodium [cytoplasm]. Glutamate transport via Na, H symport and K antiport, encoded by Slc1a6 or Slc1a1 or Slc1a3 or Slc1a2 or Slc1a7.
- L-Cystine [extracellular] + L-Glutamate [cytoplasm] -> L-Cystine [cytoplasm] + L-Glutamate [extracellular]. L-cystine/L-glutamate exchanger, encoded by Slc7a11 and Slc3a2.
- L-Glutamate [extracellular] + Sodium [extracellular] -> L-Glutamate [cytoplasm] + Sodium [cytoplasm]. Na+/glutamate symport, encoded by Slc38a3.
- ATP [cytoplasm] + L-Glutamate [cytoplasm] + H2O [cytoplasm] -> ADP [cytoplasm] + L-Glutamate [extracellular] + H+ [cytoplasm] + Orthophosphate [cytoplasm]. L-glutamate secretion via secretory vesicle (ATP driven) (EC 3.6.3.21), encoded by Slc17a6 or Slc17a8 or Slc17a7.
- L-Glutamate [extracellular] + Sodium [extracellular] + L-Proline [cytoplasm] -> L-Glutamate [cytoplasm] + Sodium [cytoplasm] + L-Proline [extracellular]. Glutamate intake by system ASCT-1 transporter, encoded by Slc1a4.
- L-Glutamate [cytoplasm] + Orotate [extracellular] <-> L-Glutamate [extracellular] + Orotate [cytoplasm]. Orotate-Glutamate Antiport, encoded by Slc22a7.
- Chloride [extracellular] + L-Glutamate [extracellular] + Sodium [extracellular] -> Chloride [cytoplasm] + L-Glutamate [cytoplasm] + Sodium [cytoplasm]. Glutamate Transport by B0At3, encoded by Slc6a18 and Cltrn.
- Orotate [extracellular] <-> Orotate [cytoplasm]. Postulated transport reaction, no gene assigned.
- Chloride [extracellular] + 2 Sodium [extracellular] + L-Proline [extracellular] -> Chloride [cytoplasm] + 2 Sodium [cytoplasm] + L-Proline [cytoplasm]. Transport of L-Proline by the apical IMINO amino acid transporters in kidney and intestine, encoded by Slc6a20a and Cltrn.
- L-Proline [extracellular] <-> L-Proline [cytoplasm]. Transport of Proline via Pat4, encoded by Slc36a4.
- NAD+ + L-Proline -> 1-Pyrroline-5-Carboxylate + 2 H+ + NADH in the cytoplasm. Proline oxidase  L proline  NAD (EC 1.5.1.2, 1.5.99.8), encoded by Prodh2.
- H+ [extracellular] + L-Proline [extracellular] <-> H+ [cytoplasm] + L-Proline [cytoplasm]. L proline reversible transport via proton symport, encoded by Slc36a2 or Slc36a1.
- Chloride [extracellular] + Sodium [extracellular] + L-Proline [extracellular] -> Chloride [cytoplasm] + Sodium [cytoplasm] + L-Proline [cytoplasm]. HMR 9617, encoded by Slc6a7.
- Calcium [extracellular] + Potassium [extracellular] + 4 Sodium [cytoplasm] <-> Calcium [cytoplasm] + Potassium [cytoplasm] + 4 Sodium [extracellular]. Na+/Ca2+-K+ exchange, encoded by Slc24a4 or Slc24a3 or Slc24a1 or Slc24a2.
- ATP [cytoplasm] + Calcium [cytoplasm] + H2O [cytoplasm] -> ADP [cytoplasm] + Calcium [extracellular] + H+ [extracellular] + Orthophosphate [cytoplasm]. Ca ATPase, encoded by Atp2b3 or Atp2b2 or Atp2b1 or Atp2b4.
- Calcium [cytoplasm] + 3 Sodium [extracellular] <-> Calcium [extracellular] + 3 Sodium [cytoplasm]. Calcium / sodium antiporter (1:3), reversible, encoded by Slc8a3 or Slc8a1 or Slc8a2.
- Calcium [extracellular] + 4 Sodium [cytoplasm] + Ammonium [extracellular] <-> Calcium [cytoplasm] + 4 Sodium [extracellular] + Ammonium [cytoplasm]. Na+/Ca2+-NH4+ exchange, encoded by Slc24a1 or Slc24a2.
- Calcium [cytoplasm] + H+ [extracellular] + Homocarnosine [cytoplasm] <-> Calcium [extracellular] + H+ [cytoplasm] + Homocarnosine [extracellular]. Transport of Homocarnosine, no gene assigned.
- Calcium [extracellular] <-> Calcium [cytoplasm]. Calcium (Ca+2) transport via diffusion (extracellular to periplasm) (EC 3.6.3.8), no gene assigned.
- 2 Potassium [cytoplasm] + 2 Sodium [extracellular] + Serotonin [extracellular] <-> 2 Potassium [extracellular] + 2 Sodium [cytoplasm] + Serotonin [cytoplasm]. SRTNt6 LPAREN 2 RPAREN r, encoded by Slc6a4.
- H+ [extracellular] + Potassium [cytoplasm] <-> H+ [cytoplasm] + Potassium [extracellular]. Potassium transport out via proton antiport, no gene assigned.
- Potassium [extracellular] -> Potassium [cytoplasm]. Potassium transport via uniport (facilitated diffusion), encoded by (Kcnj8 and Abcc8) or (Kcnj8 and Abcc9) or (Kcnj11 and Abcc8) or (Kcnj11 and Abcc9).
- Serotonin [extracellular] <-> Serotonin [cytoplasm]. Serotonin uniport, encoded by Slc22a1 or Slc22a2.
- H+ [extracellular] + Serotonin [extracellular] <-> H+ [cytoplasm] + Serotonin [cytoplasm]. Serotonin Transport by Ent4, encoded by Slc29a4.
- L-Aspartate [extracellular] + Sodium [extracellular] -> L-Aspartate [cytoplasm] + Sodium [cytoplasm]. Major Facilitator(MFS) TCDB:2.A.18.6.3, encoded by Slc38a3.
- Chloride [extracellular] + L-Methionine [extracellular] + 2 Sodium [extracellular] -> Chloride [cytoplasm] + L-Methionine [cytoplasm] + 2 Sodium [cytoplasm]. Transport of L-Methionine into the intestinal cells by ATB0 transporter, encoded by Slc6a14.
- Chloride [extracellular] + L-Methionine [extracellular] + Sodium [extracellular] -> Chloride [cytoplasm] + L-Methionine [cytoplasm] + Sodium [cytoplasm]. Methionine Transport by B0At3, encoded by Slc6a18 and Cltrn.
- L-Homoserine [extracellular] <-> L-Homoserine [cytoplasm]. Major Facilitator(MFS) TCDB:2.A.1.44.1, encoded by Slc43a1.
- Chloride [extracellular] + Glycine [extracellular] + Sodium [extracellular] -> Chloride [cytoplasm] + Glycine [cytoplasm] + Sodium [cytoplasm]. Glycine Transport by B0At3, encoded by Slc6a18 and Cltrn.
- Chloride [extracellular] + L-Glutamine [extracellular] + 2 Sodium [extracellular] -> Chloride [cytoplasm] + L-Glutamine [cytoplasm] + 2 Sodium [cytoplasm]. Transport of L-Glutamine into the intestinal cells by ATB0 transporter, encoded by Slc6a14.
- Chloride [extracellular] + L-Glutamine [extracellular] + Sodium [extracellular] -> Chloride [cytoplasm] + L-Glutamine [cytoplasm] + Sodium [cytoplasm]. Glutamine Transport by B0At3, encoded by Slc6a18 and Cltrn.
- L-Glutamine [extracellular] + Sodium [extracellular] -> L-Glutamine [cytoplasm] + Sodium [cytoplasm]. L-glutamine reversible transport via sodium symport, encoded by Slc38a1 or Slc6a14 or Slc38a2 or Slc38a4 or (Slc6a19 and Cltrn) or (Slc6a19 and Ace2).
- Chloride [extracellular] + L-Cysteine [extracellular] + 2 Sodium [extracellular] -> Chloride [cytoplasm] + L-Cysteine [cytoplasm] + 2 Sodium [cytoplasm]. Transport of L-Cysteine into the intestinal cells by ATB0 transporter, encoded by Slc6a14.
- Chloride [extracellular] + L-Cysteine [extracellular] + Sodium [extracellular] -> Chloride [cytoplasm] + L-Cysteine [cytoplasm] + Sodium [cytoplasm]. Cysteine Transport by B0At3, encoded by Slc6a18 and Cltrn.
- L-Asparagine [extracellular] + Chloride [extracellular] + 2 Sodium [extracellular] -> L-Asparagine [cytoplasm] + Chloride [cytoplasm] + 2 Sodium [cytoplasm]. Transport of L-Asparagine into the intestinal cells by ATB0 transporter, encoded by Slc6a14.
- L-Asparagine [extracellular] + Chloride [extracellular] + Sodium [extracellular] -> L-Asparagine [cytoplasm] + Chloride [cytoplasm] + Sodium [cytoplasm]. Asparagine Transport by B0At3, encoded by Slc6a18 and Cltrn.
- L-Alanine [extracellular] + Chloride [extracellular] + 2 Sodium [extracellular] -> L-Alanine [cytoplasm] + Chloride [cytoplasm] + 2 Sodium [cytoplasm]. Transport of L-Alanine into the intestinal cells by ATB0 transporter, encoded by Slc6a14.
- L-Alanine [extracellular] + Chloride [extracellular] + Sodium [extracellular] -> L-Alanine [cytoplasm] + Chloride [cytoplasm] + Sodium [cytoplasm]. Alanine Transport by B0At3, encoded by Slc6a18 and Cltrn.
- L-Alanine [extracellular] + H+ [cytoplasm] + Sodium [extracellular] -> L-Alanine [cytoplasm] + H+ [extracellular] + Sodium [cytoplasm]. HMR 9605, encoded by Slc38a5.
- Beta-Alanine [extracellular] + Chloride [extracellular] + 2 Sodium [extracellular] -> Beta-Alanine [cytoplasm] + Chloride [cytoplasm] + 2 Sodium [cytoplasm]. Transport of beta alanine into the intestinal cells by beta transport system, encoded by Slc6a6.
- Beta-Alanine [cytoplasm] + ATP [cytoplasm] + H2O [cytoplasm] -> ADP [cytoplasm] + Beta-Alanine [extracellular] + H+ [cytoplasm] + Orthophosphate [cytoplasm]. B-Alanine Secretion via Secretory Vesicle (ATP Driven), encoded by Slc32a1.

Subsystem: Transport, extracellular